# De Novo Triacylglycerol Biosynthesis TG(18:0/18:1(11Z)/20:1(11Z)) (SMP0089846, PW090866)

Organism: Rattus norvegicus
Category: Metabolic

## Reactions and transport
1. NADH + Dihydroxyacetone phosphate + Hydrogen Ion => NAD + Glycerol 3-phosphate; catalyst: Glycerol-3-phosphate dehydrogenase [NAD(+)], cytoplasmic (Gpd1l)
2. Stearoyl-CoA + Glycerol 3-phosphate => Coenzyme A + LPA(18:0/0:0); catalyst: Glycerol-3-phosphate acyltransferase 2, mitochondrial (Gpat2)
3. Transport: LPA(18:0/0:0) [Mitochondrial Outer Membrane] => LPA(18:0/0:0) [Endoplasmic Reticulum Membrane]
4. LPA(18:0/0:0) + cis-Vaccenoyl-CoA => Coenzyme A + PA(18:0/18:1(11Z)); catalyst: 1-acylglycerol-3-phosphate O-acyltransferase 1
5. Water + PA(18:0/18:1(11Z)) => DG(18:0/18:1(11Z)/0:0) + Phosphate; catalyst: Lipin 2
6. Gondoyl-CoA + DG(18:0/18:1(11Z)/0:0) => TG(18:0/18:1(11Z)/20:1(11Z)) + Coenzyme A; catalyst: Diacylglycerol O-acyltransferase (Dgat1)

## Linked pathways
Glycolysis via Dihydroxyacetone phosphate

## Proteins
Glycerol-3-phosphate dehydrogenase [NAD(+)] (Gpd1l, D3ZAP9); Glycerol-3-phosphate acyltransferase 2, mitochondrial (Gpat2, D3ZI76); 1-acylglycerol-3-phosphate O-acyltransferase 1; Lipin 2; Diacylglycerol O-acyltransferase 1 (Dgat1, Q9ERM3)

## Metabolites
Coenzyme A; DG(18:0/18:1(11Z)/0:0); Dihydroxyacetone phosphate; Glycerol 3-phosphate; Gondoyl-CoA; Hydrogen Ion; LPA(18:0/0:0); NAD; NADH; PA(18:0/18:1(11Z)); Phosphate; Stearoyl-CoA; TG(18:0/18:1(11Z)/20:1(11Z)); Water; cis-Vaccenoyl-CoA

## Description
A triglyceride (TG, triacylglycerol, TAG, or triacylglyceride) is an ester derived from glycerol and three fatty acids. Triglycerides are the main constituents of body fat in humans and other animals, as well as vegetable fat. They are also present in the blood to enable the bidirectional transference of adipose fat and blood glucose from the liver, and are a major component of human skin oils (Wikipedia). De novo biosynthesis of triglycerides is also known as the phosphatidic acid pathway, and it is mainly associated with the liver and adipose tissue. All membrane-localized enzymes are coloured dark green in the image. First, dihydroxyacetone phosphate (or glycerone phosphate) from glycolysis is used by the cytosolic enzyme glycerol-3-phosphate dehydrogenase [NAD(+)] to synthesize sn-glycerol 3-phosphate. Second, the mitochondrial outer membrane enzyme glycerol-3-phosphate acyltransferase esterifies an acyl-group to the sn-1 position of sn-glycerol 3-phosphate to form 1-acyl-sn-glycerol 3-phosphate (lysophosphatidic acid or LPA). The next three steps are localized to the endoplasmic reticulum membrane. The enzyme 1-acyl-sn-glycerol-3-phosphate acyltransferase converts LPA into phosphatidic acid (1,2-diacyl-sn-glycerol 3-phosphate) by esterifying an acyl-group to the sn-2 position of the glycerol backbone. Next, magnesium-dependent phosphatidate phosphatase catalyzes the conversion of phosphatidic acid into diacylglycerol. Last, the enzyme diacylglycerol O-acyltransferase synthesizes triacylglycerol from diacylglycerol and a fatty acyl-CoA.